AGORA2 Escherichia coli P0301867 7: Pentose phosphate pathway
Organism: Escherichia coli P0301867 7
27 reactions and 24 genes.

reaction | equation | compartment | EC | gene rule | PMID
5DGLCNR: 5-dehydro-D-gluconate reductase | 5-Dehydro-D-gluconate + H+ + NADPH <=> D-gluconate + NADP+ | cytosol | 1.1.1.69 | - | -
GNK: gluconokinase | ATP + D-gluconate => 6-Phospho-D-gluconate + ADP + H+ | cytosol | 2.7.1.12 | ECP03018677_RS19160 | -
EDD: 6-phosphogluconate dehydratase | 6-Phospho-D-gluconate => 2-Dehydro-3-deoxy-D-gluconate 6-phosphate + H2O | cytosol | 4.2.1.12 | 1116070.3.2083_2.peg | -
EDA: 2-dehydro-3-deoxy-phosphogluconate aldolase | 2-Dehydro-3-deoxy-D-gluconate 6-phosphate => Glyceraldehyde 3-phosphate + Pyruvate | cytosol | 4.1.2.14 | - | -
DRPAr: 2-Deoxy-D-ribose-5-phosphate acetaldehyde-lyase | 2-deoxy-D-ribose 5-phosphate(2-) <=> Acetaldehyde + Glyceraldehyde 3-phosphate | cytosol | 4.1.2.4 | ECP03018677_RS00200 | -
TALA: Transaldolase | Glyceraldehyde 3-phosphate + Sedoheptulose 7-phosphate <=> D-Erythrose 4-phosphate + D-Fructose 6-phosphate | cytosol | 2.2.1.2 | 1116070.3.2718_41.peg or 1116070.3.70_41.peg | -
FBA3: Sedoheptulose 1,7-bisphosphate D-glyceraldehyde-3-phosphate-lyase | Sedoheptulose 1,7-bisphosphate <=> Dihydroxyacetone phosphate + D-Erythrose 4-phosphate | cytosol | 4.1.2.13 | (ECP03018677_RS16105 or ECP03018677_RS29935) or ECP03018677_RS11890 | -
TKT2: Transketolase | D-Erythrose 4-phosphate + D-xylulose 5-phosphate(2-) <=> D-Fructose 6-phosphate + Glyceraldehyde 3-phosphate | cytosol | 2.2.1.1 | 1116070.3.2719_42.peg or 1116070.3.3199_42.peg | -
TKT1: Transketolase | alpha-D-Ribose 5-phosphate + D-xylulose 5-phosphate(2-) <=> Glyceraldehyde 3-phosphate + Sedoheptulose 7-phosphate | cytosol | 2.2.1.1 | 1116070.3.2719_42.peg or 1116070.3.3199_42.peg | -
PFK_3: ATPSedoheptulose 7-phosphate 1-phosphotransferase | ATP + Sedoheptulose 7-phosphate => ADP + H+ + Sedoheptulose 1,7-bisphosphate | cytosol | 2.7.1.11 | ECP03018677_RS22055 | -
GND: Phosphogluconate Dehydrogenase | 6-Phospho-D-gluconate + NADP+ => CO2 + NADPH + D-ribulose 5-phosphate(2-) | cytosol | 1.1.1.351, 1.1.1.44 | 1116070.3.2280_18.peg | -
RPE: Ribulose 5-Phosphate 3-Epimerase | D-ribulose 5-phosphate(2-) <=> D-xylulose 5-phosphate(2-) | cytosol | 5.1.3.1 | ECP03018677_RS18885 | -
RPI: Ribose-5-Phosphate Isomerase | alpha-D-Ribose 5-phosphate <=> D-ribulose 5-phosphate(2-) | cytosol | 5.3.1.6 | 1116070.3.3177_39.peg or 1116070.3.4567_40.peg | -
DRBK: Deoxyribokinase | ATP + 2-deoxy-D-ribose => 2-deoxy-D-ribose 5-phosphate(2-) + ADP + H+ | cytosol | 2.7.1.15 | ECP03018677_RS21040 or ECP03018677_RS24440 | -
r0570: 2-Deoxy-D-Ribose 1-Phosphate 1, 5-Phosphomutase Ec:5.4.2.7 | 2-Deoxy-D-ribose 1-phosphate <=> 2-deoxy-D-ribose 5-phosphate(2-) | cytosol | 5.4.2.7 | ECP03018677_RS00210 | -
G6PDH2: glucose 6-phosphate dehydrogenase | D-Glucose 6-phosphate + NADP+ => 6-phospho-D-glucono-1,5-lactone + H+ + NADPH | cytosol | - | ECP03018677_RS10590 | -
PGL: 6-Phosphogluconolactonase | 6-phospho-D-glucono-1,5-lactone + H2O => 6-Phospho-D-gluconate + H+ | cytosol | 3.1.1.31 | 1116070.3.803_32.peg | -
GLCDepp: Glucose dehydrogenase (ubiquinone-8 as acceptor), periplasmatic | D-glucose [periplasm] + H2O [periplasm] + Ubiquinone-8 [cytosol] => D-gluconate [periplasm] + H+ [periplasm] + Ubiquinol-8 [cytosol] | several | - | - | -
GNOXmq: beta-D-Glucose:quinone 1-oxoreductase (menaquinone) | beta D-glucose + Menaquinone 8 <=> Gluconolactone + Menaquinol 8 | cytosol | - | 1116070.3.183_17.peg | -
GNOXuqi: beta-D-Glucose:quinone 1-oxoreductase (ubiquinone), irreversible | beta D-glucose + Ubiquinone-8 => Gluconolactone + Ubiquinol-8 | cytosol | - | 1116070.3.183_17.peg | -
IDOND: L-idonate 5-dehydrogenase | 5-Dehydro-D-gluconate + H+ + NADH <=> L-Idonate + NAD+ | cytosol | 1.1.1.264 | - | -
PPM: Phosphopentomutase | alpha-D-Ribose 1-phosphate <=> alpha-D-Ribose 5-phosphate | cytosol | 5.4.2.-, 5.4.2.2, 5.4.2.7 | ECP03018677_RS00210 | -
PRPPS: Phosphoribosylpyrophosphate Synthetase | ATP + alpha-D-Ribose 5-phosphate <=> AMP + H+ + 5-Phospho-alpha-D-ribose 1-diphosphate | cytosol | 2.7.6.1 | ECP03018677_RS06925 | -
RBK: Ribokinase | ATP + D-ribose => ADP + H+ + alpha-D-Ribose 5-phosphate | cytosol | 2.7.1.15 | ECP03018677_RS21040 or ECP03018677_RS24440 | -
RBK_D: D-Ribulokinase | ATP + D-ribulose => ADP + H+ + D-ribulose 5-phosphate(2-) | cytosol | 2.7.1.47 | ECP03018677_RS00655 | -
RBK_L1: L-ribulokinase (L-ribulose) | ATP + L-Ribulose => ADP + H+ + L-Ribulose 5-phosphate | cytosol | 2.7.1.16 | ECP03018677_RS00655 | -
XYLK: Xylulokinase | ATP + D-xylulose => ADP + H+ + D-xylulose 5-phosphate(2-) | cytosol | 2.7.1.17 | ECP03018677_RS19900 | -

Genes: ECP03018677_RS21040, ECP03018677_RS24440, ECP03018677_RS00200, 1116070.3.2083_2.peg, ECP03018677_RS16105, ECP03018677_RS29935, ECP03018677_RS11890, ECP03018677_RS10590, 1116070.3.2280_18.peg, ECP03018677_RS19160, 1116070.3.183_17.peg, ECP03018677_RS22055, 1116070.3.803_32.peg, ECP03018677_RS00210, ECP03018677_RS06925, ECP03018677_RS00655, ECP03018677_RS18885, 1116070.3.3177_39.peg, 1116070.3.4567_40.peg, 1116070.3.2718_41.peg, 1116070.3.70_41.peg, 1116070.3.2719_42.peg, 1116070.3.3199_42.peg, ECP03018677_RS19900